KBase model GCF_001273775.1: Thiamine metabolism
Organism: Nitrospira moscoviensis
5 reactions and 5 genes.
The model file names no subsystems; reactions are grouped by the subsystem or pathway that their identifiers have in BiGG, VMH, KEGG or MetaCyc, so a group may be only a fragment of its pathway.

reaction | equation | compartment | EC | gene rule | PMID
ATP:4-amino-5-hydroxymethyl-2-methylpyrimidine 5-phosphotransferase | ATP + Toxopyrimidine <=> ADP + H+ + 4-Amino-5-phosphomethyl-2-methylpyrimidine | cytosol | 2.7.1.49 | NITMOv2_RS05020 | -
ATP:4-amino-2-methyl-5-phosphomethylpyrimidine phosphotransferase | ATP + H+ + 4-Amino-5-phosphomethyl-2-methylpyrimidine <=> ADP + 4-Amino-2-methyl-5-diphosphomethylpyrimidine | cytosol | 2.7.4.7 | NITMOv2_RS05020 | -
2-methyl-4-amino-5-hydroxymethylpyrimidine-diphosphate:4-methyl-5-(2-phosphoethyl)-thiazole 2-methyl-4-aminopyridine-5-methenyltransferase | 4-Methyl-5--2-phosphoethyl-thiazole + 4-Amino-2-methyl-5-diphosphomethylpyrimidine <=> PPi + Thiamine phosphate | cytosol | 2.5.1.3 | NITMOv2_RS16325 and NITMOv2_RS09555 | -
ATP:thiamin-phosphate phosphotransferase | ATP + H+ + Thiamine phosphate <=> ADP + TPP | cytosol | 2.7.4.16 | NITMOv2_RS16270 | -
1-Deoxy-D-xylulose-5-phosphate pyruvate-lyase (carboxylating) | Pyruvate + H+ + Glyceraldehyde3-phosphate => CO2 + 1-deoxy-D-xylulose5-phosphate | cytosol | 2.2.1.7 | NITMOv2_RS03360 | -

Genes: NITMOv2_RS16325, NITMOv2_RS09555, NITMOv2_RS05020, NITMOv2_RS03360, NITMOv2_RS16270